# Arginine biosynthesis - Vibrio sp. VB16
KEGG pathway viv00220
Organism: Vibrio sp. VB16 (Prokaryotes > Bacteria > other Gammaproteobacteria > Vibrio)
The steps and any description are KEGG's general ones. This genome's genes are matched to them by orthology.
Only part of this genome's gene assignments is listed here.
Class: Metabolism > Amino acid metabolism

[Ornithine-ammonia cycle (module M00978, partly present)]
Step 1: Ammonia => L-Glutamine. ATP + L-Glutamate + Ammonia <=> ADP + Orthophosphate + L-Glutamine (R00253, EC 6.3.1.2). Catalysed by glutamine synthetase: glnA (IUZ65_000535).
Step 2: L-Glutamine => Carbamoyl phosphate. 2 ATP + L-Glutamine + HCO3- + H2O <=> 2 ADP + Orthophosphate + L-Glutamate + Carbamoyl phosphate (R00575, EC 6.3.5.5). Catalysed by carbamoyl-phosphate synthase large subunit: carB (IUZ65_013970); carbamoyl-phosphate synthase small subunit: carA (IUZ65_013975).
Step 3: Carbamoyl phosphate => L-Citrulline. Carbamoyl phosphate + L-Ornithine <=> Orthophosphate + L-Citrulline (R01398, EC 2.1.3.3). Catalysed by ornithine carbamoyltransferase: argF (IUZ65_014735).
Step 4: L-Citrulline => N-(L-Arginino)succinate. Reaction R01954.
Step 5: N-(L-Arginino)succinate => L-Arginine. Reaction R01086.
Step 6: L-Arginine => CO2 + Ammonia. Reaction R13308.

[Further reactions]
N-Acetyl-L-glutamate => N-Acetyl-L-glutamate 5-phosphate. ATP + N-Acetyl-L-glutamate <=> ADP + N-Acetyl-L-glutamate 5-phosphate (R02649, EC 2.7.2.8). Catalysed by acetylglutamate kinase: argB (IUZ65_015380).
N-Acetyl-L-glutamate 5-phosphate => N-Acetyl-L-glutamate 5-semialdehyde. N-Acetyl-L-glutamate 5-semialdehyde + Orthophosphate + NADP+ <=> N-Acetyl-L-glutamate 5-phosphate + NADPH + H+ (R03443, EC 1.2.1.38). Catalysed by N-acetyl-gamma-glutamyl-phosphate reductase: argC (IUZ65_015385).
L-Arginine <=> L-Citrulline. L-Arginine + H2O <=> L-Citrulline + Ammonia (R00552, EC 3.5.3.6). Catalysed by arginine deiminase: arcA (IUZ65_014715).
L-Glutamine => Ammonia. L-Glutamine + H2O <=> L-Glutamate + Ammonia (R00256, EC 6.3.5.5). Catalysed by carbamoyl-phosphate synthase large subunit: carB; carbamoyl-phosphate synthase small subunit: carA.
